2702.495 (emmamglass/bacterialvaginosis_interactions): Citrate cycle (TCA cycle)
Organism: Gardnerella vaginalis
3 reactions and 4 genes.
The model file names no subsystems; reactions are grouped by the subsystem or pathway that their identifiers have in BiGG, VMH, KEGG or MetaCyc, so a group may be only a fragment of its pathway.
Gene identifiers with a prefix, such as gva:HMPREF0424_0584, appear to be sequence matches in KEGG and can belong to other species.

1. Malate Dehydrogenase (Nad), EC 1.1.1.299, 1.1.1.37
   L-Malate + NAD <-> Oxaloacetate + NADH + H+  (cytosol)
   Genes: gva:HMPREF0424_0584

2. Complex_II, EC 1.3.5.1
   Succinate + Q <-> QH2 + Fumarate  (cytosol)
   Genes: gva:HMPREF0424_0636 or gva:HMPREF0424_0867

3. Fumarate Hydratase, EC 4.2.1.2
   L-Malate <-> H2O + Fumarate  (cytosol)
   Genes: ccv:CCV52592_0433

Genes: gva:HMPREF0424_0584, gva:HMPREF0424_0636, gva:HMPREF0424_0867, ccv:CCV52592_0433